A KEGG organism pathway
Organism: Lactococcus garvieae ATCC 49156 (Prokaryotes > Bacteria > Bacilli > Lactococcus)
The steps and any description are KEGG's general ones. This genome's genes are matched to them by orthology.

Genes:
LCGT_0390: DNA-directed RNA polymerase beta subunit [K03043; EC 2.7.7.6]
LCGT_0391: DNA-directed RNA polymerase beta' subunit [K03046; EC 2.7.7.6]
LCGT_0186: DNA-directed RNA polymerase alpha subunit [K03040; EC 2.7.7.6]
LCGT_1634: DNA-directed RNA polymerase omega chain [K03060; EC 2.7.7.6]
LCGT_0349: DNA-directed RNA polymerase delta subunit [K03048]

Name of this pathway: RNA polymerase - Lactococcus garvieae ATCC 49156
KEGG pathway lgr03020
Class: Genetic Information Processing > Transcription
